One subsystem of AGORA2 Escherichia coli KTE184, a genome-scale metabolic model of Escherichia coli KTE184, version 2.01: 4 reactions and 6 genes.

reaction | equation | compartment | EC | gene rule | PMID
Adenine Phosphoribosyltransferase | Adenine + 5-Phospho-alpha-D-ribose 1-diphosphate => AMP + Diphosphate | cytosol | 2.4.2.7, 2.4.2.8 | WP_000127356.1 or A13E_RS14390 | -
Guanine Phosphoribosyltransferase | Guanine + 5-Phospho-alpha-D-ribose 1-diphosphate => GMP + Diphosphate | cytosol | 2.4.2.22, 2.4.2.7, 2.4.2.8 | A13E_RS16245 or A13E_RS15425 | -
Hypoxanthine Phosphoribosyltransferase (Hypoxanthine) | Hypoxanthine + 5-Phospho-alpha-D-ribose 1-diphosphate => IMP + Diphosphate | cytosol | 2.4.2.8 | A13E_RS16245 | -
uracil phosphoribosyltransferase | 5-Phospho-alpha-D-ribose 1-diphosphate + uracil => Diphosphate + UMP | cytosol | 2.4.2.9 | unknown gene and (A13E_RS04065 or WP_001295473.1) | -

Genes: WP_000127356.1, A13E_RS14390, A13E_RS16245, A13E_RS15425, A13E_RS04065, WP_001295473.1

Subsystem: Nucleotide salvage pathway